Model Exported from COBRA Toolbox (emilpaulitz/PCM): Glyoxylate and dicarboxylate metabolism
Organism: an organism or community that the file does not name
11 reactions and 4 genes.

reaction | equation | compartment | EC | gene rule | PMID
R01908: oxalyl-CoA carboxy-lyase (formyl-CoA-forming) | Oxalyl-CoA => Formyl-CoA + CO2, carbon dioxide | chloroplast | - | - | -
R02765: methylmalonyl-CoA epimerase | (R)-Methylmalonyl-CoA => (S)-Methylmalonyl-CoA | chloroplast | - | - | -
R00021_EXP_1: L-glutamate:ferredoxin oxidoreductase (transaminating) | alpha-Ketoglutarate, 2-Oxoglutarate + Glutamine + 2 H+, proton + 2 Reduced ferredoxin => 2 Glutamate + 2 Oxidized ferredoxin | chloroplast | 1.4.7.1 | ATJea_2G40170 | -
R00021_EXP_2: L-glutamate:ferredoxin oxidoreductase (transaminating) | alpha-Ketoglutarate, 2-Oxoglutarate + Glutamine + 2 H+, proton + 2 Reduced ferredoxin => 2 Glutamate + 2 Oxidized ferredoxin | chloroplast | 1.4.7.1 | ATJea_5G13080 | -
R00021_EXP_3: L-glutamate:ferredoxin oxidoreductase (transaminating) | alpha-Ketoglutarate, 2-Oxoglutarate + Glutamine + 2 H+, proton + 2 Reduced ferredoxin => 2 Glutamate + 2 Oxidized ferredoxin | chloroplast | 1.4.7.1 | ATJea_5G52320 | -
R00351: acetyl-CoA:oxaloacetate C-acetyltransferase (thioester-hydrolysing) | H2O, water + [FA0705] CoA 2:0 [Acetyl coenzyme A] + Oxaloacetate => H+, proton + Citrate + Coenzyme A | chloroplast | 2.3.3.1, 2.3.3.3, 2.3.3.5, 2.3.3.16 | - | -
R01325: citrate hydro-lyase (cis-aconitate-forming) | Citrate => H2O, water + cis-Aconitate | chloroplast | 4.2.1.3 | ATJea_2G13650 | -
R00944: 10-formyltetrahydrofolate amidohydrolase | H2O, water + 10-Formyltetrahydrofolate => Formate + H+, proton + 5,6,7,8-Tetrahydrofolate | chloroplast | - | - | -
R01325_REV: citrate hydro-lyase (cis-aconitate-forming) (reversible) | H2O, water + cis-Aconitate => Citrate | chloroplast | 4.2.1.3 | ATJea_2G13650 | -
R01900_REV: isocitrate hydro-lyase (cis-aconitate-forming) (reversible) | H2O, water + cis-Aconitate => Isocitrate | chloroplast | 4.2.1.3 | ATJea_2G13650 | -
R01900: isocitrate hydro-lyase (cis-aconitate-forming) | Isocitrate => H2O, water + cis-Aconitate | chloroplast | 4.2.1.3 | ATJea_2G13650 | -

Genes: ATJea_2G40170, ATJea_5G13080, ATJea_5G52320, ATJea_2G13650